Reactions with no subsystem in an organism or community that the file does not name (part 2 of 2)
Subsystem of Co-Culture Model (esig626/Metabolic_Networks), a genome-scale metabolic model of an organism or community that the file does not name. It holds 458 reactions.

reaction | equation | compartment | EC | gene rule | PMID
M_METAT | ATP C10H12N5O13P3 + H2O + L-Methionine <=> S-Adenosyl-L-methionine + Phosphate + Diphosphate | cytoplasm_Myeloma | - | - | -
M_HMR_0653 | S-Adenosyl-L-methionine + Phosphatidylethanolamine (homo sapiens) <=> Pe-Nme-Ld-Pool + S-Adenosyl-L-homocysteine + 2 H+ | cytoplasm_Myeloma | - | - | -
M_HMR_0654 | Pe-Nme-Ld-Pool + S-Adenosyl-L-methionine <=> Phosphatidyl-N-Dimethylethanolamine + S-Adenosyl-L-homocysteine + H+ | cytoplasm_Myeloma | - | - | -
M_HMR_0657 | Phosphatidyl-N-Dimethylethanolamine + S-Adenosyl-L-methionine <=> S-Adenosyl-L-homocysteine + Phosphatidylcholine (homo sapiens) | cytoplasm_Myeloma | - | - | -
M_HMR_3915 | S-Adenosyl-L-methionine + 5,6,7,8-Tetrahydrofolate <=> 5-Methyltetrahydrofolate + S-Adenosyl-L-homocysteine + 2 H+ | cytoplasm_Myeloma | - | - | -
M_r0792 | 5-Methyltetrahydrofolate + NAD+ <=> 2 H+ + 5,10-Methylenetetrahydrofolate + NADH | cytoplasm_Myeloma | - | - | -
M_FldAct | Formaldehyde + 5,6,7,8-Tetrahydrofolate <=> H2O + 5,10-Methylenetetrahydrofolate | cytoplasm_Myeloma | - | - | -
M_LMPD_dttp_n_1_11 | L-Aspartate [cytoplasm_Myeloma] + Carbamoyl phosphate [cytoplasm_Myeloma] + 4 H+ [cytoplasm_Myeloma] + 5,10-Methylenetetrahydrofolate [cytoplasm_Myeloma] + 2 NADPH [cytoplasm_Myeloma] + 5-Phospho-alpha-D-ribose 1-diphosphate [cytoplasm_Myeloma] + Ubiquinone-10 [mitochondrion_Myeloma] + UDP C9H11N2O12P2 [cytoplasm_Myeloma] <=> CO2 [cytoplasm_Myeloma] + DTDP C10H13N2O11P2 [cytoplasm_Myeloma] + 2 H2O [cytoplasm_Myeloma] + 2 NADP+ [cytoplasm_Myeloma] + Phosphate [cytoplasm_Myeloma] + Diphosphate [cytoplasm_Myeloma] + Ubiquinol-10 [mitochondrion_Myeloma] + 5,6,7,8-Tetrahydrofolate [cytoplasm_Myeloma] + UMP C9H11N2O9P [cytoplasm_Myeloma] | several | - | - | -
M_LMPD_pe_hs_c_1_7 | 8 Acetyl-CoA + 8 ATP C10H12N5O13P3 + Choline C5H14NO + Glycerol 3-phosphate + 25 H+ + 7 Bicarbonate + Linoleic coenzyme A + 14 NADPH <=> 7 ADP C10H12N5O10P2 + AMP C10H12N5O7P + 7 CO2 + 9 CoA + 7 H2O + 14 NADP+ + Phosphatidylcholine (homo sapiens) + 7 Phosphate + Diphosphate | cytoplasm_Myeloma | - | - | -
M_HMR_5390 | H2O + L-Methionine + O2 <=> 2-keto-4-methylthiobutyrate + Hydrogen peroxide + Ammonium | cytoplasm_Myeloma | - | - | -
M_LMPD_sphmyln_hs_c_1_11 | 16 Acetyl-CoA + 17 ATP C10H12N5O13P3 + Choline C5H14NO + 53 H+ + 14 Bicarbonate + 28 NADPH + L-Serine <=> 15 ADP C10H12N5O10P2 + 2 AMP C10H12N5O7P + 15 CO2 + 16 CoA + 13 H2O + 28 NADP+ + 14 Phosphate + 2 Diphosphate + Sphingomyelin (homo sapiens) | cytoplasm_Myeloma | - | - | -
M_PGK | 3-Phospho-D-glycerate + ATP C10H12N5O13P3 <=> 3-Phospho-D-glyceroyl phosphate + ADP C10H12N5O10P2 | cytoplasm_Myeloma | - | - | -
M_ACYP | 3-Phospho-D-glyceroyl phosphate + H2O <=> 3-Phospho-D-glycerate + H+ + Phosphate | cytoplasm_Myeloma | - | - | -
M_PGM | D-Glycerate 2-phosphate <=> 3-Phospho-D-glycerate | cytoplasm_Myeloma | - | - | -
M_HMR_0478 | Dihydroxyacetone phosphate + 2 H+ + NADPH <=> Glycerol 3-phosphate + NADP+ | cytoplasm_Myeloma | - | - | -
M_HMR_0482 | Dihydroxyacetone phosphate + FADH2 <=> FAD + Glycerol 3-phosphate + H+ | cytoplasm_Myeloma | - | - | -
M_NDPK2 | ATP C10H12N5O13P3 + UDP C9H11N2O12P2 <=> ADP C10H12N5O10P2 + UTP C9H11N2O15P3 | cytoplasm_Myeloma | - | - | -
M_HKYNH | H2O + 3 Hydroxy L kynurenine C10H12N2O4 <=> 3 Hydroxyanthranilate C7H7NO3 + L-Alanine + H+ | cytoplasm_Myeloma | - | - | -
M_3HAO | 3 Hydroxyanthranilate C7H7NO3 + O2 <=> 2 Amino 3 carboxymuconate semialdehyde C7H6NO5 | cytoplasm_Myeloma | - | - | -
M_PCLAD | 2 Amino 3 carboxymuconate semialdehyde C7H6NO5 + H+ <=> 2-Aminomuconate 6-semialdehyde + CO2 | cytoplasm_Myeloma | - | - | -
M_r0645 | 2-Aminomuconate 6-semialdehyde + H2O + NAD+ <=> 2-Aminomuconate + 3 H+ + NADH | cytoplasm_Myeloma | - | - | -
M_HMR_3831 | L-Aspartate <=> Fumarate + Ammonium | cytoplasm_Myeloma | - | - | -
M_r0119 | GTP C10H12N5O14P3 + H2O <=> GMP C10H12N5O8P + 2 H+ + Diphosphate | cytoplasm_Myeloma | - | - | -
M_GK1 | ATP C10H12N5O13P3 + GMP C10H12N5O8P + H+ <=> ADP C10H12N5O10P2 + GDP C10H12N5O11P2 | cytoplasm_Myeloma | - | - | -
M_r0354 | D-Glucose + ITP C10H11N4O14P3 <=> D-Glucose 6-phosphate + H+ + IDP C10H11N4O11P2 | cytoplasm_Myeloma | - | - | -
M_G6PDH2c | 3 D-Glucose 6-phosphate + 3 NADP+ <=> 3 6-phospho-D-glucono-1,5-lactone + 6 H+ + 3 NADPH | cytoplasm_Myeloma | - | - | -
M_PGLc | 3 6-phospho-D-glucono-1,5-lactone + 3 H2O <=> 3 6-Phospho-D-gluconate + 3 H+ | cytoplasm_Myeloma | - | - | -
M_GNDc | 3 6-Phospho-D-gluconate + 3 NADP+ <=> 3 CO2 + 3 H+ + 3 NADPH + 3 D-Ribulose 5-phosphate | cytoplasm_Myeloma | - | - | -
M_RPEc | 2 D-Ribulose 5-phosphate <=> 2 D-Xylulose 5-phosphate | cytoplasm_Myeloma | - | - | -
M_RPE | D-Ribulose 5-phosphate <=> D-Xylulose 5-phosphate | cytoplasm_Myeloma | - | - | -
M_RPI | Alpha-D-Ribose 5-phosphate <=> D-Ribulose 5-phosphate | cytoplasm_Myeloma | - | - | -
M_GND | 6-Phospho-D-gluconate + NADP+ <=> CO2 + H+ + NADPH + D-Ribulose 5-phosphate | cytoplasm_Myeloma | - | - | -
M_PGL | 6-phospho-D-glucono-1,5-lactone + H2O <=> 6-Phospho-D-gluconate + H+ | cytoplasm_Myeloma | - | - | -
M_G6PDH2r | D-Glucose 6-phosphate + NADP+ <=> 6-phospho-D-glucono-1,5-lactone + 2 H+ + NADPH | cytoplasm_Myeloma | - | - | -
M_HEX1 | ATP C10H12N5O13P3 + D-Glucose <=> ADP C10H12N5O10P2 + D-Glucose 6-phosphate + H+ | cytoplasm_Myeloma | - | - | -
M_HMR_7748 | Beta-D-Glucose-6-Phosphate <=> D-Glucose 6-phosphate | cytoplasm_Myeloma | - | - | -
M_NDPK9 | ATP C10H12N5O13P3 + IDP C10H11N4O11P2 <=> ADP C10H12N5O10P2 + ITP C10H11N4O14P3 | cytoplasm_Myeloma | - | - | -
M_NTD7 | AMP C10H12N5O7P + H2O <=> Adenosine + Phosphate | cytoplasm_Myeloma | - | - | -
M_ADNK1 | Adenosine + ATP C10H12N5O13P3 <=> ADP C10H12N5O10P2 + AMP C10H12N5O7P + H+ | cytoplasm_Myeloma | - | - | -
M_CKc | ATP C10H12N5O13P3 + Creatine cytosol <=> ADP C10H12N5O10P2 + H+ + Phosphocreatine | cytoplasm_Myeloma | - | - | -
M_CRTNsyn | Phosphocreatine <=> Creatinine + Phosphate | cytoplasm_Myeloma | - | - | -
M_r0553 | Betaine aldehyde + H2O + NADP+ <=> Glycine betaine + 3 H+ + NADPH | cytoplasm_Myeloma | - | - | -
M_PSDm_hsc | H+ + Phosphatidylserine (homo sapiens) <=> CO2 + Phosphatidylethanolamine (homo sapiens) | cytoplasm_Myeloma | - | - | -
M_r0127 | L-Asparagine + H2O <=> L-Aspartate + Ammonium | cytoplasm_Myeloma | - | - | -
M_ADK1m | AMP C10H12N5O7P + ATP C10H12N5O13P3 + H+ <=> 2 ADP C10H12N5O10P2 | mitochondrion_Myeloma | - | - | -
M_ADK3 | AMP C10H12N5O7P + GTP C10H12N5O14P3 + H+ <=> ADP C10H12N5O10P2 + GDP C10H12N5O11P2 | cytoplasm_Myeloma | - | - | -
M_ADK3m | AMP C10H12N5O7P + GTP C10H12N5O14P3 + H+ <=> ADP C10H12N5O10P2 + GDP C10H12N5O11P2 | mitochondrion_Myeloma | - | - | -
M_ALDD2xm | Acetaldehyde + H2O + NAD+ <=> Acetate + 3 H+ + NADH | mitochondrion_Myeloma | - | - | -
M_ACSm | Acetate + ATP C10H12N5O13P3 + CoA <=> Acetyl-CoA + AMP C10H12N5O7P + H+ + Diphosphate | mitochondrion_Myeloma | - | - | -
M_ACACT10m | 2-Methyl-3-acetoacetyl-CoA + CoA <=> Acetyl-CoA + Propanoyl-CoA | mitochondrion_Myeloma | - | - | -
M_ACGSm | Acetyl-CoA + L-Glutamate <=> N-Acetyl-L-glutamate + CoA + H+ | mitochondrion_Myeloma | - | - | -
M_CSm | Acetyl-CoA + H2O + Oxaloacetate <=> Citrate + CoA + H+ | mitochondrion_Myeloma | - | - | -
M_ACONTm | Citrate <=> Isocitrate | mitochondrion_Myeloma | - | - | -
M_ICDHxm | Isocitrate + NAD+ <=> 2-Oxoglutarate + CO2 + H+ + NADH | mitochondrion_Myeloma | - | - | -
M_3AIBTm | 2-Methyl-3-oxopropanoate + L-Glutamate <=> L-3-Amino-isobutanoate + 2-Oxoglutarate | mitochondrion_Myeloma | - | - | -
M_3SALATAim | 3-Sulfino-L-alanine + 2-Oxoglutarate <=> 3-Sulfinopyruvate + L-Glutamate | mitochondrion_Myeloma | - | - | -
M_3SPYRSPm | 3-Sulfinopyruvate + H2O <=> Pyruvate + Sulfite | mitochondrion_Myeloma | - | - | -
M_AGTim | L-Alanine + Glyoxylate <=> Glycine + Pyruvate | mitochondrion_Myeloma | - | - | -
M_ALASm | Glycine + H+ + Succinyl-CoA <=> 5-Amino-4-oxopentanoate + CO2 + CoA | mitochondrion_Myeloma | - | - | -
M_GCC2am | Glycine + H+ + Lipoamide C8H15NOS2 <=> S aminomethyldihydrolipoamide C9H21N2OS2 + CO2 | mitochondrion_Myeloma | - | - | -
M_GCC2bim | S aminomethyldihydrolipoamide C9H21N2OS2 + 5,6,7,8-Tetrahydrofolate <=> Dihydrolipoamide C8H17NOS2 + 5,10-Methylenetetrahydrofolate + Ammonium | mitochondrion_Myeloma | - | - | -
M_GCC2cm | Dihydrolipoamide C8H17NOS2 + NAD+ <=> 2 H+ + Lipoamide C8H15NOS2 + NADH | mitochondrion_Myeloma | - | - | -
M_GCCbim | S Aminomethyldihydrolipoylprotein CH6NS2X + 5,6,7,8-Tetrahydrofolate <=> Dihydrolipolprotein H2S2X + 5,10-Methylenetetrahydrofolate + Ammonium | mitochondrion_Myeloma | - | - | -
M_GCCcm | Dihydrolipolprotein H2S2X + NAD+ <=> H+ + Lipoylprotein S2X + NADH | mitochondrion_Myeloma | - | - | -
M_GCCam | Glycine + H+ + Lipoylprotein S2X <=> S Aminomethyldihydrolipoylprotein CH6NS2X + CO2 | mitochondrion_Myeloma | - | - | -
M_GHMT2rm | L-Serine + 5,6,7,8-Tetrahydrofolate <=> Glycine + H2O + 5,10-Methylenetetrahydrofolate | mitochondrion_Myeloma | - | - | -
M_GLYATm | Acetyl-CoA + Glycine <=> L-2-Amino-3-oxobutanoate + CoA | mitochondrion_Myeloma | - | - | -
M_AOBUTDsm | L-2-Amino-3-oxobutanoate + H+ <=> Aminoacetone + CO2 | mitochondrion_Myeloma | - | - | -
M_SARDHm | FAD + H+ + Sarcosine C3H7NO2 + 5,6,7,8-Tetrahydrofolate <=> FADH2 + Glycine + 5,10-Methylenetetrahydrofolate | mitochondrion_Myeloma | - | - | -
M_RE2111M | 3-Methylbut-2-enoyl-CoA + Glycine <=> 3-methylcrotonoylglycine + CoA + H+ | mitochondrion_Myeloma | - | - | -
M_RE2427M | Glycine + Isovaleryl-CoA <=> Isovalerylglycine + CoA + H+ | mitochondrion_Myeloma | - | - | -
M_RE2428M | 2-Methylbutanoyl-CoA + Glycine <=> 2-methylbutyrylglycine + CoA + H+ | mitochondrion_Myeloma | - | - | -
M_RE2429M | Glycine + Isobutyryl-CoA <=> Isobutyrylglycine + CoA + H+ | mitochondrion_Myeloma | - | - | -
M_r0295 | CO2 + H+ + 5,10-Methylenetetrahydrofolate + NADH + Ammonium <=> Glycine + NAD+ + 5,6,7,8-Tetrahydrofolate | mitochondrion_Myeloma | - | - | -
M_GLYACm | Acetyl-CoA + Glycine <=> Acetyl-Glycine + CoA + H+ | mitochondrion_Myeloma | - | - | -
M_PPIOGLYc | Glycine + Propanoyl-CoA <=> CoA + H+ + Propionyl-Glycine | mitochondrion_Myeloma | - | - | -
M_TIGGLYc | Trans-2-Methylbut-2-enoyl-CoA + Glycine <=> CoA + H+ + Tiglyl Glycine | mitochondrion_Myeloma | - | - | -
M_D3AIBTm | D-3-Amino-isobutanoate + Pyruvate <=> 2-Methyl-3-oxopropanoate + L-Alanine | mitochondrion_Myeloma | - | - | -
M_HIBDm | 3-Hydroxy-2-methylpropanoate + NAD+ <=> 2-Methyl-3-oxopropanoate + 2 H+ + NADH | mitochondrion_Myeloma | - | - | -
M_MMSAD1m | 2-Methyl-3-oxopropanoate + CoA + NAD+ <=> CO2 + H+ + NADH + Propanoyl-CoA | mitochondrion_Myeloma | - | - | -
M_r1154 | 2-Oxobutanoate + CoA + NAD+ <=> CO2 + H+ + NADH + Propanoyl-CoA | mitochondrion_Myeloma | - | - | -
M_MMTSADm | 2-Methyl-3-oxopropanoate + CoA + NAD+ <=> 2 H+ + mmcoa_R + NADH | mitochondrion_Myeloma | - | - | -
M_MMMm | mmcoa_R <=> Succinyl-CoA | mitochondrion_Myeloma | - | - | -
M_AKGDm | 2-Oxoglutarate + CoA + NAD+ <=> CO2 + H+ + NADH + Succinyl-CoA | mitochondrion_Myeloma | - | - | -
M_SUCOAS1m | CoA + GTP C10H12N5O14P3 + Succinate <=> GDP C10H12N5O11P2 + Phosphate + Succinyl-CoA | mitochondrion_Myeloma | - | - | -
M_SUCOASm | ATP C10H12N5O13P3 + CoA + Succinate <=> ADP C10H12N5O10P2 + Phosphate + Succinyl-CoA | mitochondrion_Myeloma | - | - | -
M_r0483 | D-3-Amino-isobutanoate + 2-Oxoglutarate <=> 2-Methyl-3-oxopropanoate + L-Glutamate | mitochondrion_Myeloma | - | - | -
M_ABTArm | 4-Aminobutanoate + 2-Oxoglutarate <=> L-Glutamate + Succinic semialdehyde | mitochondrion_Myeloma | - | - | -
M_ASPTAm | 2-Oxoglutarate + L-Aspartate <=> L-Glutamate + Oxaloacetate | mitochondrion_Myeloma | - | - | -
M_GLU5Km | ATP C10H12N5O13P3 + L-Glutamate <=> ADP C10H12N5O10P2 + L-Glutamate 5-phosphate | mitochondrion_Myeloma | - | - | -
M_G5SDym | L-Glutamate 5-phosphate + 2 H+ + NADPH <=> L-Glutamate 5-semialdehyde + NADP+ + Phosphate | mitochondrion_Myeloma | - | - | -
M_G5SADrm | L-Glutamate 5-semialdehyde <=> 1-Pyrroline-5-carboxylate + H2O + H+ | mitochondrion_Myeloma | - | - | -
M_P5CDm | 1-Pyrroline-5-carboxylate + 2 H2O + NAD+ <=> L-Glutamate + 2 H+ + NADH | mitochondrion_Myeloma | - | - | -
M_GLUDxm | L-Glutamate + H2O + NAD+ <=> 2-Oxoglutarate + 2 H+ + NADH + Ammonium | mitochondrion_Myeloma | - | - | -
M_GLUDym | L-Glutamate + H2O + NADP+ <=> 2-Oxoglutarate + 2 H+ + NADPH + Ammonium | mitochondrion_Myeloma | - | - | -
M_ICDHyrm | Isocitrate + NADP+ <=> 2-Oxoglutarate + CO2 + H+ + NADPH | mitochondrion_Myeloma | - | - | -
M_ILETAm | 2-Oxoglutarate + L-Isoleucine <=> (S)-3-Methyl-2-oxopentanoate + L-Glutamate | mitochondrion_Myeloma | - | - | -
M_OIVD3m | (S)-3-Methyl-2-oxopentanoate + CoA + NAD+ <=> 2-Methylbutanoyl-CoA + CO2 + H+ + NADH | mitochondrion_Myeloma | - | - | -
M_ACOAD10m | 2-Methylbutanoyl-CoA + FAD + H+ <=> Trans-2-Methylbut-2-enoyl-CoA + FADH2 | mitochondrion_Myeloma | - | - | -
M_ECOAH9m | Trans-2-Methylbut-2-enoyl-CoA + H2O <=> (S)-3-Hydroxy-2-methylbutyryl-CoA | mitochondrion_Myeloma | - | - | -
M_HACD9m | (S)-3-Hydroxy-2-methylbutyryl-CoA + NAD+ <=> 2-Methyl-3-acetoacetyl-CoA + 2 H+ + NADH | mitochondrion_Myeloma | - | - | -
M_r0603 | 2-Methylbutanoyl-CoA + Ubiquinone-10 <=> Trans-2-Methylbut-2-enoyl-CoA + Ubiquinol-10 | mitochondrion_Myeloma | - | - | -
M_GLUNm | L-Glutamine + H2O <=> L-Glutamate + Ammonium | mitochondrion_Myeloma | - | - | -
M_LEUTAm | 2-Oxoglutarate + L-Leucine <=> 4-Methyl-2-oxopentanoate + L-Glutamate | mitochondrion_Myeloma | - | - | -
M_OIVD1m | 4-Methyl-2-oxopentanoate + CoA + NAD+ <=> CO2 + H+ + Isovaleryl-CoA + NADH | mitochondrion_Myeloma | - | - | -
M_ACOAD8m | FAD + H+ + Isovaleryl-CoA <=> 3-Methylbut-2-enoyl-CoA + FADH2 | mitochondrion_Myeloma | - | - | -
M_r0655 | Isovaleryl-CoA + Ubiquinone-10 <=> 3-Methylbut-2-enoyl-CoA + Ubiquinol-10 | mitochondrion_Myeloma | - | - | -
M_ORNTArm | 2-Oxoglutarate + Ornithine <=> L-Glutamate 5-semialdehyde + L-Glutamate | mitochondrion_Myeloma | - | - | -
M_r0074 | L-Glutamate 5-semialdehyde + H2O + NAD+ <=> L-Glutamate + 3 H+ + NADH | mitochondrion_Myeloma | - | - | -
M_PHETA1m | 2-Oxoglutarate + L-Phenylalanine <=> L-Glutamate + Phenylpyruvate | mitochondrion_Myeloma | - | - | -
M_SACCD4m | H2O + NADP+ + L Saccharopine C11H19N2O6 <=> L 2 Aminoadipate 6 semialdehyde C6H11NO3 + L-Glutamate + 2 H+ + NADPH | mitochondrion_Myeloma | - | - | -
M_AASAD3m | L 2 Aminoadipate 6 semialdehyde C6H11NO3 + H2O + NAD+ <=> L 2 Aminoadipate C6H10NO4 + 3 H+ + NADH | mitochondrion_Myeloma | - | - | -
M_r0450 | L 2 Aminoadipate C6H10NO4 + 2-Oxoglutarate <=> 2 Oxoadipate C6H6O5 + L-Glutamate | mitochondrion_Myeloma | - | - | -
M_2OXOADOXm | 2 Oxoadipate C6H6O5 + CoA + NAD+ <=> CO2 + Glutaryl-CoA mitochondria + H+ + NADH | mitochondrion_Myeloma | - | - | -
M_GLUTCOADHm | FAD + Glutaryl-CoA mitochondria + 2 H+ <=> Crotonoyl-CoA + CO2 + FADH2 | mitochondrion_Myeloma | - | - | -
M_ECOAH1m | (S)-3-Hydroxybutanoyl-CoA <=> Crotonoyl-CoA + H2O | mitochondrion_Myeloma | - | - | -
M_r0541 | Glutaryl-CoA mitochondria + H+ + Ubiquinone-10 <=> Crotonoyl-CoA + CO2 + Ubiquinol-10 | mitochondrion_Myeloma | - | - | -
M_VALTAm | 2-Oxoglutarate + L-Valine <=> 3-Methyl-2-oxobutanoate + L-Glutamate | mitochondrion_Myeloma | - | - | -
M_OIVD2m | 3-Methyl-2-oxobutanoate + CoA + NAD+ <=> CO2 + H+ + Isobutyryl-CoA + NADH | mitochondrion_Myeloma | - | - | -
M_ACOAD9m | FAD + H+ + Isobutyryl-CoA <=> 2-Methylprop-2-enoyl-CoA + FADH2 | mitochondrion_Myeloma | - | - | -
M_ECOAH12m | 2-Methylprop-2-enoyl-CoA + H2O <=> (S)-3-Hydroxyisobutyryl-CoA | mitochondrion_Myeloma | - | - | -
M_3HBCOAHLm | (S)-3-Hydroxyisobutyryl-CoA + H2O <=> 3-Hydroxy-2-methylpropanoate + CoA + H+ | mitochondrion_Myeloma | - | - | -
M_r0779 | 3-Hydroxyisobutyryl Coenzyme A + H2O <=> 3-Hydroxy-2-methylpropanoate + CoA + H+ | mitochondrion_Myeloma | - | - | -
M_r0669 | 2-Methylprop-2-enoyl-CoA + H2O <=> 3-Hydroxyisobutyryl Coenzyme A | mitochondrion_Myeloma | - | - | -
M_r0081 | 2-Oxoglutarate + L-Alanine <=> L-Glutamate + Pyruvate | mitochondrion_Myeloma | - | - | -
M_r0525 | H2O + NAD+ + L Saccharopine C11H19N2O6 <=> L 2 Aminoadipate 6 semialdehyde C6H11NO3 + L-Glutamate + 2 H+ + NADH | mitochondrion_Myeloma | - | - | -
M_ME1m | L-Malate + NAD+ <=> CO2 + H+ + NADH + Pyruvate | mitochondrion_Myeloma | - | - | -
M_ME2m | L-Malate + NADP+ <=> CO2 + H+ + NADPH + Pyruvate | mitochondrion_Myeloma | - | - | -
M_PCm | ATP C10H12N5O13P3 + Bicarbonate + Pyruvate <=> ADP C10H12N5O10P2 + H+ + Oxaloacetate + Phosphate | mitochondrion_Myeloma | - | - | -
M_MDHm | L-Malate + NAD+ <=> 2 H+ + NADH + Oxaloacetate | mitochondrion_Myeloma | - | - | -
M_PEPCKm | GTP C10H12N5O14P3 + Oxaloacetate <=> CO2 + GDP C10H12N5O11P2 + Phosphoenolpyruvate | mitochondrion_Myeloma | - | - | -
M_r1109 | Citrate <=> Acetate + Oxaloacetate | mitochondrion_Myeloma | - | - | -
M_r0062 | Acetyl-CoA + H2O <=> Acetate + CoA + H+ | mitochondrion_Myeloma | - | - | -
M_PDHm | CoA + NAD+ + Pyruvate <=> Acetyl-CoA + CO2 + H+ + NADH | mitochondrion_Myeloma | - | - | -
M_HMGCOASim | Acetoacetyl-CoA + Acetyl-CoA + H2O <=> CoA + H+ + Hydroxymethylglutaryl CoA C27H39N7O20P3S | mitochondrion_Myeloma | - | - | -
M_HMGLm | Hydroxymethylglutaryl CoA C27H39N7O20P3S <=> Acetoacetate + Acetyl-CoA | mitochondrion_Myeloma | - | - | -
M_ADCim | Acetoacetate + H+ <=> Acetone + CO2 | mitochondrion_Myeloma | - | - | -
M_THRACm | Acetyl-CoA + L-Threonine <=> Acetyl-Threonine + CoA + H+ | mitochondrion_Myeloma | - | - | -
M_r0157 | L-Glutamine + Pyruvate <=> 2-oxoglutaramate + L-Alanine | mitochondrion_Myeloma | - | - | -
M_r0086 | 2-oxoglutaramate + H2O <=> 2-Oxoglutarate + Ammonium | mitochondrion_Myeloma | - | - | -
M_SACCD3m | 2-Oxoglutarate + 2 H+ + L-Lysine + NADPH <=> H2O + NADP+ + L Saccharopine C11H19N2O6 | mitochondrion_Myeloma | - | - | -
M_HMR_4777 | 2-Oxoglutarate + O2 + L-Proline <=> Trans 4 Hydroxy L proline C5H9NO3 + CO2 + Succinate | mitochondrion_Myeloma | - | - | -
M_r0616 | Trans 4 Hydroxy L proline C5H9NO3 + NAD+ <=> L 1 Pyrroline 3 hydroxy 5 carboxylate C5H6NO3 + 3 H+ + NADH | mitochondrion_Myeloma | - | - | -
M_HMR_4783 | Trans 4 Hydroxy L proline C5H9NO3 + H+ + O2 <=> L 1 Pyrroline 3 hydroxy 5 carboxylate C5H6NO3 + 2 H2O | mitochondrion_Myeloma | - | - | -
M_SUCD1m | FAD + H+ + Succinate <=> FADH2 + Fumarate | mitochondrion_Myeloma | - | - | -
M_FUMm | Fumarate + H2O <=> L-Malate | mitochondrion_Myeloma | - | - | -
M_r0509 | Ubiquinone-10 + Succinate <=> Fumarate + Ubiquinol-10 | mitochondrion_Myeloma | - | - | -
M_r0178 | H2O + NAD+ + Succinic semialdehyde <=> 3 H+ + NADH + Succinate | mitochondrion_Myeloma | - | - | -
M_r0179 | H2O + NADP+ + Succinic semialdehyde <=> 3 H+ + NADPH + Succinate | mitochondrion_Myeloma | - | - | -
M_P5CRm | 1-Pyrroline-5-carboxylate + 3 H+ + NADPH <=> NADP+ + L-Proline | mitochondrion_Myeloma | - | - | -
M_P5CRxm | 1-Pyrroline-5-carboxylate + 3 H+ + NADH <=> NAD+ + L-Proline | mitochondrion_Myeloma | - | - | -
M_PROD2m | FAD + L-Proline <=> 1-Pyrroline-5-carboxylate + FADH2 | mitochondrion_Myeloma | - | - | -
M_4OHBUTm | 2 H+ + NADH + Succinic semialdehyde <=> 4-Hydroxy-Butyrate + NAD+ | mitochondrion_Myeloma | - | - | -
M_r0142 | H2O + O2 + Sulfite <=> Hydrogen peroxide + H+ + Sulfate | mitochondrion_Myeloma | - | - | -
M_r0426 | Isocitrate <=> Cis-aconitate(3-); (1Z)-prop-1-ene-1,2,3-tricarboxylat + H2O | mitochondrion_Myeloma | - | - | -
M_r0317 | Citrate <=> Cis-aconitate(3-); (1Z)-prop-1-ene-1,2,3-tricarboxylat + H2O | mitochondrion_Myeloma | - | - | -
M_ARGNm | L-Arginine + H2O <=> Ornithine + Urea CH4N2O | mitochondrion_Myeloma | - | - | -
M_OCBTm | Carbamoyl phosphate + Ornithine <=> L-Citrulline + H+ + Phosphate | mitochondrion_Myeloma | - | - | -
M_CATm | 2 Hydrogen peroxide <=> 2 H2O + O2 | mitochondrion_Myeloma | - | - | -
M_CATp | 2 Hydrogen peroxide <=> 2 H2O + O2 | peroxisome_Myeloma | - | - | -
M_CHOLD2m | Choline C5H14NO + FAD + H+ <=> Betaine aldehyde + FADH2 | mitochondrion_Myeloma | - | - | -
M_BETALDHxm | Betaine aldehyde + H2O + NAD+ <=> Glycine betaine + 3 H+ + NADH | mitochondrion_Myeloma | - | - | -
M_CK | ATP C10H12N5O13P3 + Creatine cytosol <=> ADP C10H12N5O10P2 + H+ + Phosphocreatine | mitochondrion_Myeloma | - | - | -
M_DMGDHm | N,N-Dimethylglycine + FAD + H2O + H+ <=> FADH2 + Formaldehyde + Sarcosine C3H7NO2 | mitochondrion_Myeloma | - | - | -
M_GULNDer | D-Glucuronate + 2 H+ + NADPH <=> guln + NADP+ | endoplasmic_reticulum_Myeloma | - | - | -
M_H2CO3Dm | CO2 + H2O <=> H+ + Bicarbonate | mitochondrion_Myeloma | - | - | -
M_CBPSam | 2 ATP C10H12N5O13P3 + Bicarbonate + Ammonium <=> 2 ADP C10H12N5O10P2 + Carbamoyl phosphate + 2 H+ + Phosphate | mitochondrion_Myeloma | - | - | -
M_r0034 | 2 ATP C10H12N5O13P3 + CO2 + H2O + Ammonium <=> 2 ADP C10H12N5O10P2 + Carbamoyl phosphate + 3 H+ + Phosphate | mitochondrion_Myeloma | - | - | -
M_H2O2syn | 2 H+ + NADPH + O2 <=> Hydrogen peroxide + NADP+ | cytoplasm_Myeloma | - | - | -
M_HACD1m | Acetoacetyl-CoA + 2 H+ + NADH <=> (S)-3-Hydroxybutanoyl-CoA + NAD+ | mitochondrion_Myeloma | - | - | -
M_HISDC | H+ + L-Histidine <=> CO2 + Histamine extracellular | cytoplasm_Myeloma | - | - | -
M_MELATNOX | 2 H+ + Melatn c + NADPH + O2 <=> 6hoxmelatn c + H2O + NADP+ | cytoplasm_Myeloma | - | - | -
M_RE2426C | H2O + Melatn c <=> 6hoxmelatn c + 2 H+ | cytoplasm_Myeloma | - | - | -
M_NDPK1m | ATP C10H12N5O13P3 + GDP C10H12N5O11P2 <=> ADP C10H12N5O10P2 + GTP C10H12N5O14P3 | mitochondrion_Myeloma | - | - | -
M_PPAm | H2O + Diphosphate <=> H+ + 2 Phosphate | mitochondrion_Myeloma | - | - | -
M_SARCOXp | H2O + O2 + Sarcosine C3H7NO2 <=> Formaldehyde + Glycine + Hydrogen peroxide | peroxisome_Myeloma | - | - | -
M_AGTix | L-Alanine + Glyoxylate <=> Glycine + Pyruvate | peroxisome_Myeloma | - | - | -
M_GLYOp | Glycine + H2O + O2 <=> Glyoxylate + Hydrogen peroxide + Ammonium | peroxisome_Myeloma | - | - | -
M_r0173 | L-Lactate + NAD+ <=> 2 H+ + NADH + Pyruvate | peroxisome_Myeloma | - | - | -
M_SPODMm | 2 H+ + 2 Superoxide anion <=> Hydrogen peroxide + O2 | mitochondrion_Myeloma | - | - | -
M_SPODMn | 2 H+ + 2 Superoxide anion <=> Hydrogen peroxide + O2 | nucleus_Myeloma | - | - | -
M_SPODMx | 2 H+ + 2 Superoxide anion <=> Hydrogen peroxide + O2 | peroxisome_Myeloma | - | - | -
M_TRPO2 | O2 + L-Tryptophan <=> L Formylkynurenine C11H12N2O4 | cytoplasm_Myeloma | - | - | -
M_FKYNH | L Formylkynurenine C11H12N2O4 + H2O <=> L Kynurenine C10H12N2O3 + Formate + H+ | cytoplasm_Myeloma | - | - | -
M_KYN3OX | L Kynurenine C10H12N2O3 + 2 H+ + NADPH + O2 <=> H2O + 3 Hydroxy L kynurenine C10H12N2O4 + NADP+ | cytoplasm_Myeloma | - | - | -
M_FDH | Formate + NAD+ <=> CO2 + H+ + NADH | cytoplasm_Myeloma | - | - | -
M_r0028 | ADP C10H12N5O10P2 + H2O <=> AMP C10H12N5O7P + 2 H+ + Phosphate | cytoplasm_Myeloma | - | - | -
M_r0202 | Glycerol 3-phosphate + NAD+ <=> Dihydroxyacetone phosphate + 2 H+ + NADH | peroxisome_Myeloma | - | - | -
M_r0249 | Alpha-D-Ribose 5-phosphate <=> D-Ribulose 5-phosphate | endoplasmic_reticulum_Myeloma | - | - | -
M_GNDer | 6-Phospho-D-gluconate + NADP+ <=> CO2 + H+ + NADPH + D-Ribulose 5-phosphate | endoplasmic_reticulum_Myeloma | - | - | -
M_r0594 | L 2 Aminoadipate 6 semialdehyde C6H11NO3 + H2O + NAD+ <=> L 2 Aminoadipate C6H10NO4 + 3 H+ + NADH | cytoplasm_Myeloma | - | - | -
M_r0615 | Trans 4 Hydroxy L proline C5H9NO3 + NAD+ <=> L 1 Pyrroline 3 hydroxy 5 carboxylate C5H6NO3 + 3 H+ + NADH | cytoplasm_Myeloma | - | - | -
M_r0617 | Trans 4 Hydroxy L proline C5H9NO3 + NADP+ <=> L 1 Pyrroline 3 hydroxy 5 carboxylate C5H6NO3 + 3 H+ + NADPH | cytoplasm_Myeloma | - | - | -
M_HMR_4782 | Trans 4 Hydroxy L proline C5H9NO3 + H+ + O2 <=> L 1 Pyrroline 3 hydroxy 5 carboxylate C5H6NO3 + 2 H2O | cytoplasm_Myeloma | - | - | -
M_RE0383C | guln + NADP+ <=> D-Glucuronate + 2 H+ + NADPH | cytoplasm_Myeloma | - | - | -
M_RE0688E | H2O + O2 + Spermine C10H30N4 <=> Spermine monoaldehyde + Hydrogen peroxide + Ammonium | extracellular | - | - | -
M_RE0827E | Spermine monoaldehyde + H2O + O2 <=> Spermine dialdehyde + Hydrogen peroxide + Ammonium | extracellular | - | - | -
M_RE0689E | H2O + O2 + Spermidine <=> Spermidine monoaldehyde 2 + Hydrogen peroxide + Ammonium | extracellular | - | - | -
M_RE0690E | Spermidine monoaldehyde 2 + H2O + O2 <=> Spermidine dialdehyde + Hydrogen peroxide + Ammonium | extracellular | - | - | -
M_RE3367E | Spermidine monoaldehyde 1 + H2O + O2 <=> Spermidine dialdehyde + Hydrogen peroxide + Ammonium | extracellular | - | - | -
M_RE0828E | H2O + O2 + Spermidine <=> Spermidine monoaldehyde 1 + Hydrogen peroxide + Ammonium | extracellular | - | - | -
M_RE3347C | FAD + 3 H+ + NADH <=> FADH2 + NAD+ | cytoplasm_Myeloma | - | - | -
M_GLCSGLT1le | ATP C10H12N5O13P3 [cytoplasm_Myeloma] + D-Glucose [extracellular] + H2O [cytoplasm_Myeloma] + 2 Sodium [extracellular] <=> ADP C10H12N5O10P2 [cytoplasm_Myeloma] + D-Glucose [cytoplasm_Myeloma] + H+ [cytoplasm_Myeloma] + 2 Sodium [cytoplasm_Myeloma] + Phosphate [cytoplasm_Myeloma] | several | - | - | -
M_FADH2ETC | FADH2 + Ubiquinone-10 <=> FAD + H+ + Ubiquinol-10 | mitochondrion_Myeloma | - | - | -
M_GLYC3PFADm | FAD + Glycerol 3-phosphate + H+ <=> Dihydroxyacetone phosphate + FADH2 | mitochondrion_Myeloma | - | - | -
M_r0202m | Glycerol 3-phosphate + NAD+ <=> Dihydroxyacetone phosphate + 2 H+ + NADH | mitochondrion_Myeloma | - | - | -
M_MDHx | L-Malate + NAD+ <=> 2 H+ + NADH + Oxaloacetate | peroxisome_Myeloma | - | - | -
M_ACONT | Citrate <=> Isocitrate | cytoplasm_Myeloma | - | - | -
M_ADK1 | AMP C10H12N5O7P + ATP C10H12N5O13P3 + H+ <=> 2 ADP C10H12N5O10P2 | cytoplasm_Myeloma | - | - | -
M_ATPM | ATP C10H12N5O13P3 + H2O <=> ADP C10H12N5O10P2 + H+ + Phosphate | cytoplasm_Myeloma | - | - | -
M_G5SADs | L-Glutamate 5-semialdehyde <=> 1-Pyrroline-5-carboxylate + H2O + H+ | cytoplasm_Myeloma | - | - | -
M_P5CR | 1-Pyrroline-5-carboxylate + 3 H+ + NADPH <=> NADP+ + L-Proline | cytoplasm_Myeloma | - | - | -
M_PRO1x | NAD+ + L-Proline <=> 1-Pyrroline-5-carboxylate + 3 H+ + NADH | cytoplasm_Myeloma | - | - | -
M_PROD2 | FAD + L-Proline <=> 1-Pyrroline-5-carboxylate + FADH2 | cytoplasm_Myeloma | - | - | -
M_H2CO3D | CO2 + H2O <=> H+ + Bicarbonate | cytoplasm_Myeloma | - | - | -
M_NADK | ATP C10H12N5O13P3 + NAD+ <=> ADP C10H12N5O10P2 + H+ + NADP+ | cytoplasm_Myeloma | - | - | -
M_NDPK1 | ATP C10H12N5O13P3 + GDP C10H12N5O11P2 <=> ADP C10H12N5O10P2 + GTP C10H12N5O14P3 | cytoplasm_Myeloma | - | - | -
M_PPA | H2O + Diphosphate <=> H+ + 2 Phosphate | cytoplasm_Myeloma | - | - | -
M_PRPPS | ATP C10H12N5O13P3 + Alpha-D-Ribose 5-phosphate <=> AMP C10H12N5O7P + H+ + 5-Phospho-alpha-D-ribose 1-diphosphate | cytoplasm_Myeloma | - | - | -
M_SPODM | 2 H+ + 2 Superoxide anion <=> Hydrogen peroxide + O2 | cytoplasm_Myeloma | - | - | -
M_HISD | L-Histidine <=> Ammonium + Urocanate C6H5N2O2 | cytoplasm_Myeloma | - | - | -
M_URCN | H2O + Urocanate C6H5N2O2 <=> 4-Imidazolone-5-propanoate | cytoplasm_Myeloma | - | - | -
M_IZPN | 4-Imidazolone-5-propanoate + H2O <=> N-Formimidoyl-L-glutamate | cytoplasm_Myeloma | - | - | -
M_CATr | 2 Hydrogen peroxide <=> 2 H2O + O2 | endoplasmic_reticulum_Myeloma | - | - | -
M_HMR_3832 | L-Arginine + H2O <=> L-Citrulline + Ammonium | cytoplasm_Myeloma | - | - | -
M_HMR_3966 | ATP C10H12N5O13P3 + H2O <=> AMP C10H12N5O7P + 2 H+ + Diphosphate | mitochondrion_Myeloma | - | - | -
M_HMR_4270 | H2O + NADP+ <=> NAD+ + Phosphate | cytoplasm_Myeloma | - | - | -
M_HMR_6511 | FAD + 3 H+ + NADPH <=> FADH2 + NADP+ | cytoplasm_Myeloma | - | - | -
M_LMPD_chsterol_c_1_21 | 18 ATP C10H12N5O13P3 [cytoplasm_Myeloma] + FADH2 [endoplasmic_reticulum_Myeloma] + 20 H+ [cytoplasm_Myeloma] + 12 H+ [endoplasmic_reticulum_Myeloma] + 6 Hydroxymethylglutaryl CoA C27H39N7O20P3S [cytoplasm_Myeloma] + 12 NADPH [cytoplasm_Myeloma] + 8 NADPH [endoplasmic_reticulum_Myeloma] + 8 O2 [endoplasmic_reticulum_Myeloma] <=> 18 ADP C10H12N5O10P2 [cytoplasm_Myeloma] + Chsterol c [endoplasmic_reticulum_Myeloma] + 6 CO2 [cytoplasm_Myeloma] + 2 CO2 [endoplasmic_reticulum_Myeloma] + 6 CoA [cytoplasm_Myeloma] + FAD [endoplasmic_reticulum_Myeloma] + Formate [endoplasmic_reticulum_Myeloma] + 9 H2O [endoplasmic_reticulum_Myeloma] + 12 NADP+ [cytoplasm_Myeloma] + 8 NADP+ [endoplasmic_reticulum_Myeloma] + 6 Phosphate [cytoplasm_Myeloma] + 4 Diphosphate [cytoplasm_Myeloma] + 2 Diphosphate [endoplasmic_reticulum_Myeloma] | several | - | - | -
M_3HLYTCL | 3,4-Dihydroxy-L-phenylalanine + H+ <=> CO2 + Dopamine | cytoplasm_Myeloma | - | - | -
M_CBPPer | Carbamoyl phosphate + D-Glucose + H+ <=> CO2 + D-Glucose 6-phosphate + Ammonium | endoplasmic_reticulum_Myeloma | - | - | -
M_G6PDH1rer | D-Glucose 6-phosphate + NAD+ <=> 6-phospho-D-glucono-1,5-lactone + 2 H+ + NADH | endoplasmic_reticulum_Myeloma | - | - | -
M_G6PDH2rer | D-Glucose 6-phosphate + NADP+ <=> 6-phospho-D-glucono-1,5-lactone + 2 H+ + NADPH | endoplasmic_reticulum_Myeloma | - | - | -
M_PGLer | 6-phospho-D-glucono-1,5-lactone + H2O <=> 6-Phospho-D-gluconate + H+ | endoplasmic_reticulum_Myeloma | - | - | -
M_G6PPer | D-Glucose 6-phosphate + H2O <=> D-Glucose + Phosphate | endoplasmic_reticulum_Myeloma | - | - | -
M_GLYCLTDy | Glyoxylate + 2 H+ + NADPH <=> Glycolate C2H3O3 + NADP+ | cytoplasm_Myeloma | - | - | -
M_HMR_7703 | Glycolate C2H3O3 + O2 <=> Glyoxylate + Hydrogen peroxide | cytoplasm_Myeloma | - | - | -
M_GLXO1 | Glyoxylate + H2O + NAD+ <=> 3 H+ + NADH + Oxalate | cytoplasm_Myeloma | - | - | -
M_GTHO | Oxidized glutathione + 2 H+ + NADPH <=> 2 Reduced glutathione + NADP+ | cytoplasm_Myeloma | - | - | -
M_GTHP | 2 Reduced glutathione + Hydrogen peroxide <=> Oxidized glutathione + 2 H2O | cytoplasm_Myeloma | - | - | -
M_r0021 | 2 Reduced glutathione + NAD+ <=> Oxidized glutathione + 2 H+ + NADH | cytoplasm_Myeloma | - | - | -
M_GTHOm | Oxidized glutathione + 2 H+ + NADPH <=> 2 Reduced glutathione + NADP+ | mitochondrion_Myeloma | - | - | -
M_GTHPm | 2 Reduced glutathione + Hydrogen peroxide <=> Oxidized glutathione + 2 H2O | mitochondrion_Myeloma | - | - | -
M_r0022 | 2 Reduced glutathione + NAD+ <=> Oxidized glutathione + 2 H+ + NADH | mitochondrion_Myeloma | - | - | -
M_TYRDOPO | O2 + 2 L-Tyrosine <=> 2 3,4-Dihydroxy-L-phenylalanine | cytoplasm_Myeloma | - | - | -
M_HMR_6729 | 2 H+ + O2 + L-Tyrosine <=> 3,4-Dihydroxy-L-phenylalanine + H2O | cytoplasm_Myeloma | - | - | -
M_XYLUR | 2 H+ + NADPH + L-Xylulose <=> NADP+ + Xylitol C5H12O5 | cytoplasm_Myeloma | - | - | -
M_r0784 | NAD+ + Xylitol C5H12O5 <=> 2 H+ + NADH + L-Xylulose | cytoplasm_Myeloma | - | - | -
M_r0399 | O2 + L-Phenylalanine + Tetrahydrobiopterin <=> 6,7-Dihydrobiopterin + H2O + L-Tyrosine | cytoplasm_Myeloma | - | - | -
M_DHPR | 6,7-Dihydrobiopterin + 2 H+ + NADH <=> NAD+ + Tetrahydrobiopterin | cytoplasm_Myeloma | - | - | -